# O-Antigen nucleotide sugar biosynthesis - Massilia sp. NR 4-1
KEGG pathway mnr00541
Organism: Massilia sp. NR 4-1 (Prokaryotes > Bacteria > Betaproteobacteria > Massilia)
The steps and any description are KEGG's general ones. This genome's genes are matched to them by orthology.
Class: Metabolism > Glycan biosynthesis and metabolism

[CMP-KDO biosynthesis, ribulose-5P => CMP-KDO (module M00063, complete in this genome)]
(1) D-Ribulose 5-phosphate <=> D-Arabinose 5-phosphate. D-Arabinose 5-phosphate <=> D-Ribulose 5-phosphate (R01530, EC 5.3.1.13). Catalysed by arabinose-5-phosphate isomerase: ACZ75_16280.
(2) D-Arabinose 5-phosphate => 3-Deoxy-D-manno-octulosonate 8-phosphate. 3-Deoxy-D-manno-octulosonate 8-phosphate + Orthophosphate <=> Phosphoenolpyruvate + D-Arabinose 5-phosphate + H2O (R03254, EC 2.5.1.55). Catalysed by 2-dehydro-3-deoxyphosphooctonate aldolase (KDO 8-P synthase): ACZ75_25665.
(3) 3-Deoxy-D-manno-octulosonate 8-phosphate => 3-Deoxy-D-manno-octulosonate. 3-Deoxy-D-manno-octulosonate 8-phosphate + H2O <=> 3-Deoxy-D-manno-octulosonate + Orthophosphate (R03350, EC 3.1.3.45). Catalysed by 3-deoxy-D-manno-octulosonate 8-phosphate phosphatase (KDO 8-P phosphatase): ACZ75_16275.
(4) 3-Deoxy-D-manno-octulosonate => CMP-3-deoxy-D-manno-octulosonate. CTP + 3-Deoxy-D-manno-octulosonate <=> Diphosphate + CMP-3-deoxy-D-manno-octulosonate (R03351, EC 2.7.7.38). Catalysed by 3-deoxy-manno-octulosonate cytidylyltransferase (CMP-KDO synthetase): ACZ75_11870.

[dTDP-L-Rha biosynthesis, Glc-1P => dTDP-L-Rha (module M00793, complete in this genome)]
(1) D-Glucose 1-phosphate => dTDP-glucose. dTTP + D-Glucose 1-phosphate <=> Diphosphate + dTDP-glucose (R02328, EC 2.7.7.24). Catalysed by glucose-1-phosphate thymidylyltransferase: ACZ75_23145.
(2) dTDP-glucose => dTDP-4-oxo-6-deoxy-D-glucose. dTDP-glucose <=> dTDP-4-oxo-6-deoxy-D-glucose + H2O (R06513, EC 4.2.1.46). Catalysed by dTDP-glucose 4,6-dehydratase: ACZ75_23140.
(3) dTDP-4-oxo-6-deoxy-D-glucose <=> dTDP-4-dehydro-beta-L-rhamnose (R06514, EC 5.1.3.13). Catalysed by dTDP-4-dehydrorhamnose 3,5-epimerase: ACZ75_20355, ACZ75_23150.
(4) dTDP-4-dehydro-beta-L-rhamnose => dTDP-L-rhamnose. dTDP-L-rhamnose + NADP+ <=> dTDP-4-dehydro-beta-L-rhamnose + NADPH + H+ (R02777, EC 1.1.1.133). Catalysed by dTDP-4-dehydrorhamnose reductase: ACZ75_23155.

[UDP-GalNAcA biosynthesis, UDP-GlcNAc => UDP-GalNAcA (module M01036, complete in this genome)]
(1) UDP-N-acetyl-alpha-D-glucosamine => UDP-N-acetyl-2-amino-2-deoxy-D-glucuronate. UDP-N-acetyl-alpha-D-glucosamine + 2 NAD+ + H2O <=> UDP-N-acetyl-2-amino-2-deoxy-D-glucuronate + 2 NADH + 2 H+ (R00421, EC 1.1.1.136). Catalysed by UDP-N-acetyl-D-glucosamine/UDP-N-acetyl-D-galactosamine dehydrogenase: ACZ75_18190.
(2) UDP-N-acetyl-2-amino-2-deoxy-D-glucuronate <=> UDP-N-acetyl-D-galactosaminuronic acid (R08706, EC 5.1.3.45). Catalysed by UDP-N-acetylglucosamine/UDP-N-acetyl-alpha-D-glucosaminouronate 4-epimerase: ACZ75_18185.
(3) From the substrate of step 1: UDP-N-acetyl-alpha-D-glucosamine <=> UDP-N-acetyl-D-galactosamine (R00418, EC 5.1.3.7). Catalysed by UDP-N-acetylglucosamine/UDP-N-acetyl-alpha-D-glucosaminouronate 4-epimerase: ACZ75_18185.
(4) UDP-N-acetyl-D-galactosamine => UDP-N-acetyl-D-galactosaminuronic acid. UDP-N-acetyl-D-galactosamine + 2 NAD+ + H2O <=> UDP-N-acetyl-D-galactosaminuronic acid + 2 NADH + 2 H+ (R06894, EC 1.1.1.-). Catalysed by UDP-N-acetyl-D-glucosamine/UDP-N-acetyl-D-galactosamine dehydrogenase: ACZ75_18190.

[GDP-6-deoxy-Tal biosynthesis, GDP-Man => GDP-6-deoxy-Tal (module M01019, complete in this genome)]
(1) GDP-mannose => GDP-4-dehydro-6-deoxy-D-mannose. GDP-mannose <=> GDP-4-dehydro-6-deoxy-D-mannose + H2O (R00888, EC 4.2.1.47). Catalysed by GDPmannose 4,6-dehydratase: ACZ75_22245.
(2) GDP-4-dehydro-6-deoxy-D-mannose => GDP-6-deoxy-D-talose. GDP-6-deoxy-D-talose + NAD+ <=> GDP-4-dehydro-6-deoxy-D-mannose + NADH + H+ (R03396, EC 1.1.1.135). Catalysed by GDP-6-deoxy-D-talose 4-dehydrogenase: ACZ75_22250. Alternatively: GDP-6-deoxy-D-talose + NADP+ <=> GDP-4-dehydro-6-deoxy-D-mannose + NADPH + H+ (R03398, EC 1.1.1.135). Catalysed by GDP-6-deoxy-D-talose 4-dehydrogenase: ACZ75_22250.

[CDP-Tyv biosynthesis, Glc-1P => CDP-Par => CDP-Tyv (module M01029, partly present)]
(1) D-Glucose 1-phosphate <=> CDP-glucose. CTP + D-Glucose 1-phosphate <=> Diphosphate + CDP-glucose (R00956, EC 2.7.7.33). Catalysed by glucose-1-phosphate cytidylyltransferase: ACZ75_20385.
(2) CDP-glucose => CDP-4-dehydro-6-deoxy-D-glucose. CDP-glucose <=> CDP-4-dehydro-6-deoxy-D-glucose + H2O (R02426, EC 4.2.1.45). Catalysed by CDP-glucose 4,6-dehydratase: ACZ75_20380.
(3) CDP-4-dehydro-6-deoxy-D-glucose => CDP-4-dehydro-3,6-dideoxy-D-glucose. CDP-4-dehydro-3,6-dideoxy-D-glucose + NAD+ + H2O <=> CDP-4-dehydro-6-deoxy-D-glucose + NADH + H+ (R03391, EC 1.17.1.1). Catalysed by CDP-4-dehydro-6-deoxyglucose reductase, E3: ACZ75_12660; CDP-4-dehydro-6-deoxyglucose reductase, E1: ACZ75_20375. Alternatively: CDP-4-dehydro-3,6-dideoxy-D-glucose + NADP+ + H2O <=> CDP-4-dehydro-6-deoxy-D-glucose + NADPH + H+ (R03392, EC 1.17.1.1). Catalysed by CDP-4-dehydro-6-deoxyglucose reductase, E3: ACZ75_12660; CDP-4-dehydro-6-deoxyglucose reductase, E1: ACZ75_20375.
(4) CDP-4-dehydro-3,6-dideoxy-D-glucose => CDP-3,6-dideoxy-D-glucose. Reaction R04265. No gene is listed for this step.
(5) CDP-3,6-dideoxy-D-glucose <=> CDP-3,6-dideoxy-D-mannose. Reaction R04266. No gene is listed for this step.

[ADP-LDmanHep biosynthesis, sedoheptulose-7P => ADP-LDmanHep (module M00064, partly present)]
(1) Sedoheptulose 7-phosphate <=> D-glycero-beta-D-manno-Heptose 7-phosphate (R05645, EC 5.3.1.28). Catalysed by D-sedoheptulose 7-phosphate isomerase: ACZ75_19525.
(2) D-glycero-beta-D-manno-Heptose 7-phosphate => D-glycero-beta-D-manno-Heptose 1,7-bisphosphate. Reaction R05646. No gene is listed for this step.
(3) D-glycero-beta-D-manno-Heptose 1,7-bisphosphate => D-glycero-beta-D-manno-Heptose 1-phosphate. D-glycero-beta-D-manno-Heptose 1,7-bisphosphate + H2O <=> D-glycero-beta-D-manno-Heptose 1-phosphate + Orthophosphate (R05647, EC 3.1.3.82). Catalysed by D-glycero-D-manno-heptose 1,7-bisphosphate phosphatase: ACZ75_23200.
(4) D-glycero-beta-D-manno-Heptose 1-phosphate => ADP-D-glycero-beta-D-manno-heptose. ATP + D-glycero-beta-D-manno-Heptose 1-phosphate <=> Diphosphate + ADP-D-glycero-beta-D-manno-heptose (R05644, EC 2.7.7.70). Catalysed by D-glycero-beta-D-manno-heptose 1-phosphate adenylyltransferase: ACZ75_14350.
(5) ADP-D-glycero-beta-D-manno-heptose => ADP-L-glycero-beta-D-manno-heptose. Reaction R05176. No gene is listed for this step.

[GDP-DDmanHep biosynthesis, sedoheptulose-7P => GDP-DDmanHep (module M01028, partly present)]
(1) Sedoheptulose 7-phosphate <=> D-glycero-alpha-D-manno-Heptose 7-phosphate (R09769, EC 5.3.1.28). Catalysed by D-sedoheptulose 7-phosphate isomerase: ACZ75_19525.
(2) D-glycero-alpha-D-manno-Heptose 7-phosphate => D-glycero-alpha-D-manno-Heptose 1,7-bisphosphate. Reaction R09770. No gene is listed for this step.
(3) D-glycero-alpha-D-manno-Heptose 1,7-bisphosphate => D-glycero-alpha-D-manno-Heptose 1-phosphate. D-glycero-alpha-D-manno-Heptose 1,7-bisphosphate + H2O <=> D-glycero-alpha-D-manno-Heptose 1-phosphate + Orthophosphate (R09771, EC 3.1.3.83). Catalysed by D-glycero-D-manno-heptose 1,7-bisphosphate phosphatase: ACZ75_23200.
(4) D-glycero-alpha-D-manno-Heptose 1-phosphate => GDP-D-glycero-alpha-D-manno-heptose. Reaction R09772. No gene is listed for this step.

[Further reactions]
dTDP-4-oxo-6-deoxy-D-glucose => dTDP-4-amino-4,6-dideoxy-D-glucose. dTDP-4-amino-4,6-dideoxy-D-glucose + 2-Oxoglutarate <=> dTDP-4-oxo-6-deoxy-D-glucose + L-Glutamate (R02773, EC 2.6.1.33). Catalysed by dTDP-4-amino-4,6-dideoxy-D-glucose transaminase: ACZ75_03140.
UDP-N-acetyl-alpha-D-glucosamine <=> UDP-N-acetyl-D-mannosamine (R00420, EC 5.1.3.14). Catalysed by UDP-N-acetylglucosamine 2-epimerase (non-hydrolysing): ACZ75_18005.
D-Mannose 1-phosphate <=> GDP-mannose. GTP + D-Mannose 1-phosphate <=> Diphosphate + GDP-mannose (R00885, EC 2.7.7.13). Catalysed by mannose-1-phosphate guanylyltransferase: ACZ75_11665; mannose-1-phosphate guanylyltransferase / mannose-6-phosphate isomerase: ACZ75_11660.
D-Glucose 1-phosphate <=> UDP-glucose. UTP + D-Glucose 1-phosphate <=> Diphosphate + UDP-glucose (R00289, EC 2.7.7.9). Catalysed by UTP--glucose-1-phosphate uridylyltransferase: ACZ75_03470; UTP---glucose-1-phosphate uridylyltransferase: ACZ75_11665.
N-Acetyl-alpha-D-glucosamine 1-phosphate => UDP-N-acetyl-alpha-D-glucosamine. UTP + N-Acetyl-alpha-D-glucosamine 1-phosphate <=> Diphosphate + UDP-N-acetyl-alpha-D-glucosamine (R00416, EC 2.7.7.23). Catalysed by bifunctional UDP-N-acetylglucosamine pyrophosphorylase / glucosamine-1-phosphate N-acetyltransferase: glmU (ACZ75_19055).

[Compounds on the reference map, across all species]
UDP-glucose; UDP-N-acetyl-alpha-D-glucosamine; GDP-mannose; D-Glucose 1-phosphate; CMP-N-acetylneuraminate; UDP-glucuronate; D-Ribulose 5-phosphate; UDP-N-acetyl-D-galactosamine; N-Acetylneuraminate; D-Mannose 6-phosphate; GDP-L-fucose; CDP-glucose; D-Mannose 1-phosphate; N-Acetyl-D-mannosamine; dTDP-4-dehydro-beta-L-rhamnose; dTDP-glucose; Ferricytochrome b5; Ferrocytochrome b5; D-Arabinose 5-phosphate; UDP-N-acetyl-D-mannosamine; 3-Deoxy-D-manno-octulosonate; CDP-4-dehydro-6-deoxy-D-glucose; GDP-4-dehydro-6-deoxy-D-mannose; CDP-abequose; UDP-L-rhamnose; UDP-L-iduronate; GDP-6-deoxy-D-talose; GDP-6-deoxy-D-mannose; dTDP-6-deoxy-beta-L-talose; dTDP-L-rhamnose; N-Glycoloyl-neuraminate; CDP-3,6-dideoxy-D-glucose; CDP-3,6-dideoxy-D-mannose; CMP-N-glycoloylneuraminate; UDP-4-dehydro-6-deoxy-D-glucose; CMP-3-deoxy-D-manno-octulosonate; N-Acetyl-D-mannosamine 6-phosphate; dTDP-4-amino-4,6-dideoxy-D-glucose; CDP-4-dehydro-3,6-dideoxy-D-glucose; dTDP-4-amino-4,6-dideoxy-D-galactose; 3-Deoxy-D-manno-octulosonate 8-phosphate; N-Acetyl-alpha-D-glucosamine 1-phosphate; UDP-N-acetyl-2-amino-2-deoxy-D-glucuronate; UDP-2-acetamido-4-dehydro-2,6-dideoxyglucose; UDP-2-acetamido-4-amino-2,4,6-trideoxy-alpha-D-glucose; Sedoheptulose 7-phosphate; dTDP-4-acetamido-4,6-dideoxy-D-glucose; UDP-N-acetyl-D-mannosaminouronate; N-Acetylneuraminate 9-phosphate; ADP-D-glycero-beta-D-manno-heptose; ADP-L-glycero-beta-D-manno-heptose; dTDP-D-fucose; D-glycero-beta-D-manno-Heptose 7-phosphate; D-glycero-beta-D-manno-Heptose 1-phosphate; D-glycero-beta-D-manno-Heptose 1,7-bisphosphate; dTDP-4-oxo-6-deoxy-D-glucose; dTDP-3-oxo-6-deoxy-D-glucose; dTDP-3-amino-3,6-dideoxy-D-glucose; UDP-N-acetyl-D-galactosaminuronic acid; UDP-L-Ara4N; UDP-L-Ara4FN; UDP-L-Ara4O; Undecaprenyl phosphate alpha-L-Ara4FN; Undecaprenyl phosphate alpha-L-Ara4N; CDP-4-dehydro-3,6-dideoxy-D-glucose epimer; CDP-ascarylose; UDP-4-keto-rhamnose; UDP-2,3-diacetamido-2,3-dideoxy-alpha-D-glucuronate; UDP-2,3-diacetamido-2,3-dideoxy-alpha-D-mannuronate; UDP-2-acetamido-2,6-dideoxy-beta-L-arabino-hexos-4-ulose; D-glycero-alpha-D-manno-Heptose 7-phosphate; D-glycero-alpha-D-manno-Heptose 1,7-bisphosphate; D-glycero-alpha-D-manno-Heptose 1-phosphate; GDP-D-glycero-alpha-D-manno-heptose; dTDP-3-amino-3,6-dideoxy-alpha-D-galactopyranose; dTDP-3-dehydro-6-deoxy-alpha-D-galactopyranose; UDP-4-amino-4,6-dideoxy-N-acetyl-beta-L-altrosamine; UDP-2,4-bis(acetamido)-2,4,6-trideoxy-beta-L-altropyranose; 2,4-Bis(acetamido)-2,4,6-trideoxy-beta-L-altropyranose; Pseudaminic acid; CMP-pseudaminic acid; dTDP-3-acetamido-3,6-dideoxy-alpha-D-galactopyranose; UDP-N,N'-diacetylbacillosamine; UDP-2-acetamido-3-amino-2,3-dideoxy-alpha-D-glucuronate; UDP-2-acetamido-2-deoxy-alpha-D-ribo-hex-3-uluronate; dTDP-4-acetamido-4,6-dideoxy-alpha-D-galactose; N,N'-Diacetyllegionaminate; CMP-N,N'-diacetyllegionaminate; 2,4-Diacetamido-2,4,6-trideoxy-D-mannopyranose; GDP-4-dehydro-3,6-dideoxy-alpha-D-mannose; GDP-beta-L-colitose; GDP-4-amino-4,6-dideoxy-alpha-D-mannose; GDP-4-acetamido-4,6-dideoxy-alpha-D-mannose; dTDP-alpha-D-fucofuranose; UDP-2-acetamido-2,6-dideoxy-beta-L-talose; UDP-2-acetamido-2,6-dideoxy-beta-L-lyxo-4-hexulose; UDP-N-acetyl-beta-L-fucosamine; 3-Deoxy-D-glycero-D-galacto-non-2-ulopyranosonate; 3-Deoxy-D-glycero-D-galacto-non-2-ulopyranosonate 9-phosphate; CMP-3-deoxy-D-glycero-D-galacto-non-2-ulopyranosonate; UDP-2-acetamido-2-deoxy-alpha-D-galacturonamide; UDP-2,3-dideoxy-2-acetamido-3-acetamidino-alpha-D-mannuronic acid; UDP-2-acetamido-4-(D-alanylamino)-2,4,6-trideoxy-alpha-D-glucopyranose; UDP-2-acetamido-4-(D-alanylamino)-2,4,6-trideoxy-alpha-D-mannopyranose; 2-Acetamido-4-(D-alanylamino)-2,4,6-trideoxy-D-mannopyranose; 5-N-Acetyl-7-N-(D-alanyl)-legionaminic acid; CMP-5-N-acetyl-7-N-(D-alanyl)-legionaminic acid; UDP-2,4-diacetamido-2,4,6-trideoxy-beta-L-idose; UDP-2,4-diacetamido-2,4,6-trideoxy-beta-L-gulose; 2,4-Diacetamido-2,4,6-trideoxy-beta-L-gulose; 5,7-Diacetamido-3,5,7,9-tetradeoxy-L-glycero-D-galacto-non-2-ulosonic acid; CMP-5,7-diacetamido-3,5,7,9-tetradeoxy-L-glycero-D-galacto-non-2-ulosonic acid; dTDP-3-acetamido-3,6-dideoxy-alpha-D-glucose; UDP-2-acetamido-2,6-dideoxy-alpha-D-galactose; UDP-2-acetamido-2,6-dideoxy-alpha-D-glucose; UDP-2,6-dideoxy-2-acetamidino-beta-L-galactose; UDP-4-amino-4,6-dideoxy-N-acetyl-beta-L-idosamine; GDP-N-formyl-alpha-D-perosamine; UDP-2-acetamido-4-amino-2,4,6-trideoxy-D-galactose; UDP-2-acetamido-2-deoxy-L-altruronic acid; UDP-N-acetyl-alpha-D-xylosamine; UDP-yelosamine

[Modules complete in this genome]
CMP-KDO biosynthesis, ribulose-5P => CMP-KDO (M00063)
dTDP-L-Rha biosynthesis, Glc-1P => dTDP-L-Rha (M00793)
UDP-GalNAcA biosynthesis, UDP-GlcNAc => UDP-GalNAcA (M01036)
GDP-D-Rha4N biosynthesis, Fru-6P => GDP-D-Rha4N (M01006)
GDP-6-deoxy-Tal biosynthesis, GDP-Man => GDP-6-deoxy-Tal (M01019)

[Related pathways]
Pentose phosphate pathway; Fructose and mannose metabolism; Amino sugar and nucleotide sugar metabolism; Lipopolysaccharide biosynthesis
